Glycolysis/gluconeogenesis in Bacillus cereus ATCC 10987
Subsystem of AGORA2 Bacillus cereus ATCC 10987, a genome-scale metabolic model of Bacillus cereus ATCC 10987, version 2.01. It holds 37 reactions and 69 genes.

1. 6-phospho-beta-glucosidase, EC 3.2.1.86
   H2O + Salicin 6-phosphate -> 2-(Hydroxymethyl)phenol + D-Glucose 6-phosphate  (cytosol)
   Genes: BCE_RS25515 or WP_000145756.1

2. alpha-D-Glucose 6-phosphate ketol-isomerase, EC 5.3.1.9
   D-Glucose 6-phosphate <-> beta-D-glucose 6-phosphate  (cytosol)
   Genes: WP_000103652.1 or BCE_RS24170

3. beta-D-Glucose 6-phosphate ketol-isomerase, EC 5.3.1.9
   beta-D-glucose 6-phosphate <-> D-Fructose 6-phosphate  (cytosol)
   Genes: BCE_RS24170 or WP_000103652.1

4. Phosphofructokinase, EC 2.7.1.11
   ATP + D-Fructose 6-phosphate -> ADP + D-Fructose 1,6-bisphosphate + H+  (cytosol)
   Genes: 222523.6.4533_22.peg

5. Fructose-Bisphosphate Aldolase, EC 4.1.2.13
   D-Fructose 1,6-bisphosphate <-> Dihydroxyacetone phosphate + Glyceraldehyde 3-phosphate  (cytosol)
   Genes: 222523.6.5234_5.peg

6. Triose-Phosphate Isomerase, EC 5.3.1.1
   Dihydroxyacetone phosphate <-> Glyceraldehyde 3-phosphate  (cytosol)
   Genes: 222523.6.5022_45.peg

7. glyceraldehyde-3-phosphate dehydrogenase (NADP+) irreversible
   Glyceraldehyde 3-phosphate + H2O + NADP+ -> 3-Phospho-D-glycerate + 2 H+ + NADPH  (cytosol)
   Genes: BCE_RS04940 or BCE_RS21655

8. Phosphoglycerate Kinase, EC 2.7.2.3
   3-Phospho-D-glycerate + ATP <-> 3-Phospho-D-glyceroyl phosphate + ADP  (cytosol)
   Genes: 222523.6.5023_30.peg

9. Diphosphoglyceromutase, EC 5.4.2.4
   3-Phospho-D-glyceroyl phosphate <-> 2,3-bisphosphonato-D-glycerate(5-) + H+  (cytosol)
   Genes: BCE_RS20820

10. Glyceraldehyde-3-Phosphate Dehydrogenase, EC 1.2.1.12, 1.2.1.59
   Glyceraldehyde 3-phosphate + NAD+ + phosphate <-> 3-Phospho-D-glyceroyl phosphate + H+ + NADH  (cytosol)
   Genes: 222523.6.5024_11.peg

11. D-Glyceraldehyde-3-phosphate:NADP+ oxidoreductase(phosphorylating), EC 1.2.1.13, 1.2.1.59
   Glyceraldehyde 3-phosphate + NADP+ + phosphate <-> 3-Phospho-D-glyceroyl phosphate + H+ + NADPH  (cytosol)
   Genes: 222523.6.4335_12.peg or 222523.6.898_12.peg

12. Phosphoglycerate Mutase, EC 5.4.2.1, 5.4.2.11, 5.4.2.12
   D-Glycerate 2-phosphate <-> 3-Phospho-D-glycerate  (cytosol)
   Genes: 222523.6.2402_33.peg or 222523.6.3596_33.peg or 222523.6.5021_34.peg

13. Fructose-Bisphosphatase, EC 3.1.3.11
   D-Fructose 1,6-bisphosphate + H2O -> D-Fructose 6-phosphate + phosphate  (cytosol)
   Genes: 222523.6.4884_10.peg or 222523.6.5231_10.peg

14. Glucose-6-Phosphate Isomerase, EC 5.3.1.9
   D-Glucose 6-phosphate <-> D-Fructose 6-phosphate  (cytosol)
   Genes: 222523.6.4822_27.peg

15. Phosphoglucomutase, EC 5.4.2.2, 5.4.2.5, 5.4.2.8
   D-Glucose 1-phosphate <-> D-Glucose 6-phosphate  (cytosol)
   Genes: WP_001104186.1

16. Salicin 6 phosphate glucohydrolase, EC 3.2.1.86
   H2O + Salicin 6-phosphate -> 2-(Hydroxymethyl)phenol + beta-D-glucose 6-phosphate  (cytosol)
   Genes: (BCE_RS25515 or WP_000145756.1) or (BCE_RS25515 or WP_000145756.1)

17. Arbutin 6-phosphate glucohydrolase, EC 3.2.1.86
   Arbutin 6-phosphate + H2O -> D-Glucose 6-phosphate + Hydroquinone  (cytosol)
   Genes: WP_000145756.1 or BCE_RS25515

18. Arbutin 6-phosphate glucohydrolase, EC 3.2.1.86
   Arbutin 6-phosphate + H2O -> beta-D-glucose 6-phosphate + Hydroquinone  (cytosol)
   Genes: (BCE_RS25515 or WP_000145756.1) or (WP_000145756.1 or BCE_RS25515)

19. alcohol dehydrogenase (ethanol), EC 1.1.1.1, 1.1.1.71
   Ethanol + NAD+ <-> Acetaldehyde + H+ + NADH  (cytosol)
   Genes: (BCE_RS12980 or WP_000644612.1 or WP_000437338.1 or WP_000645244.1 or BCE_RS21330 or BCE_RS11265 or WP_001158504.1 or WP_000903201.1) or (WP_001158504.1 or WP_000645244.1 or BCE_RS21330 or BCE_RS11265 or WP_000903201.1 or WP_000644612.1 or BCE_RS12980 or WP_000437338.1)

20. Aldehyde Dehydrogenase (Acetaldehyde, NAD), EC 1.2.1.3, 1.2.1.5
   Acetaldehyde + H2O + NAD+ -> Acetate + 2 H+ + NADH  (cytosol)
   Genes: WP_000028360.1 or BCE_RS07040 or BCE_RS17085 or WP_000716445.1

21. Acetyl Coenzyme A Synthetase, EC 6.2.1.1
   Acetate + ATP + CoA -> Acetyl-CoA + AMP + Diphosphate  (cytosol)
   Genes: BCE_RS22940

22. pyruvate dehydrogenase (dihydrolipoamide) reversible, EC 2.3.1.12
   S-Acetyldihydrolipoamide + CoA <-> Acetyl-CoA + dihydrolipoamide  (cytosol)
   Genes: BCE_RS19235 or BCE_RS13555

23. pyruvate dehydrogenase (dihydrolipoamide dehydrogenase), EC 1.8.1.4
   dihydrolipoamide + NAD+ -> H+ + lipoamide + NADH  (cytosol)
   Genes: BCE_RS20295 or BCE_RS19230 or BCE_RS13550

24. Thiamin diphosphate carboxylase
   Acetaldehyde + Thiamine diphosphate <-> Hydroxy ethyl Thiamin diphosphate  (cytosol)
   Genes: BCE_RS12275 or BCE_RS12275

25. aldehyde dehydrogenase D glyceraldehyde NAD
   D-Glyceraldehyde + H2O + NAD+ -> D-glycerate + 2 H+ + NADH  (cytosol)
   Genes: BCE_RS07040 or WP_000028360.1 or BCE_RS17085 or WP_000716445.1

26. 6-phospho-beta-glucosidase, EC 3.2.1.86
   6-Phospho-beta-D-glucosyl-(1,4)-D-glucose + H2O -> D-Glucose 6-phosphate + D-glucose  (cytosol)
   Genes: (WP_000145756.1 or BCE_RS25515) or (BCE_RS25515 or WP_000145756.1)

27. aldose 1-epimerase (glucose), reversible, EC 5.1.3.3
   beta D-glucose <-> D-glucose  (cytosol)
   Genes: BCE_RS10875

28. Hexokinase (D-Glucose:ATP), EC 2.7.1.1, 2.7.1.2
   ATP + D-glucose -> ADP + D-Glucose 6-phosphate + H+  (cytosol)
   Genes: BCE_RS20800 or WP_000391706.1 or WP_000521667.1

29. Enolase, EC 4.2.1.11
   D-Glycerate 2-phosphate <-> H2O + Phosphoenolpyruvate  (cytosol)
   Genes: 222523.6.5020_3.peg

30. Pyruvate Kinase, EC 2.7.1.40
   ADP + H+ + Phosphoenolpyruvate -> ATP + Pyruvate  (cytosol)
   Genes: 222523.6.3199_36.peg or 222523.6.4532_36.peg

31. L-Lactate Dehydrogenase, EC 1.1.1.27
   L-lactate + NAD+ <-> H+ + NADH + Pyruvate  (cytosol)
   Genes: (BCE_RS09920 or WP_000715338.1 or WP_000715326.1 or WP_011040814.1 or BCE_RS24665 or BCE_RS24025) or (BCE_RS24025 or BCE_RS24665 or WP_011040814.1 or WP_000715326.1 or WP_000715338.1 or BCE_RS09920)

32. phosphoenolpyruvate synthase, EC 2.7.9.2
   ATP + H2O + Pyruvate -> AMP + 2 H+ + Phosphoenolpyruvate + phosphate  (cytosol)
   Genes: WP_000094207.1 or BCE_RS15100

33. fructose-1-phosphate kinase, EC 2.7.1.56
   ATP + D-Fructose 1-phosphate -> ADP + D-Fructose 1,6-bisphosphate + H+  (cytosol)
   Genes: unknown gene and (BCE_RS09465 or WP_000640847.1 or WP_000562124.1 or BCE_RS17940)

34. glucose-1-phosphate adenylyltransferase, EC 2.7.7.27
   ATP + D-Glucose 1-phosphate + H+ -> ADP alpha-D-glucoside(2-) + Diphosphate  (cytosol)
   Genes: (BCE_RS24005 or WP_000504138.1 or WP_000057613.1) and BCE_RS24000

35. ATPD-glucose 6-phosphotransferase, EC 2.7.1.1
   ATP + beta D-glucose -> ADP + beta-D-glucose 6-phosphate + H+  (cytosol)
   Genes: WP_000521667.1 or BCE_RS20800 or WP_000391706.1

36. 3-Phospho-D-erythronate hydro-lyase
   3-Phospho-D-erythronate <-> H2O + Phosphoenol-4-deoxy-3-tetrulosonate  (cytosol)
   Genes: BCE_RS23925 or WP_000403261.1

37. Phosphofructokinase, EC 2.7.1.11
   ATP + D-Tagatose 6-phosphate -> ADP + H+ + D-Tagatose 1,6-biphosphate  (cytosol)
   Genes: ((WP_000640847.1 or BCE_RS09465 or BCE_RS17940 or WP_000562124.1) and unknown gene) or BCE_RS22620 or (BCE_RS00105 or BCE_RS00100 or WP_000148224.1)

Genes: BCE_RS25515, WP_000145756.1, BCE_RS22940, BCE_RS12980, WP_000644612.1, WP_000437338.1, WP_000645244.1, BCE_RS21330, BCE_RS11265, WP_001158504.1, WP_000903201.1, WP_000028360.1, BCE_RS07040, BCE_RS17085, WP_000716445.1, BCE_RS20820, BCE_RS04940, BCE_RS21655, 222523.6.5020_3.peg, 222523.6.5234_5.peg, 222523.6.4884_10.peg, 222523.6.5231_10.peg, BCE_RS09465, WP_000640847.1, WP_000562124.1, BCE_RS17940, WP_000103652.1, BCE_RS24170, BCE_RS10875, 222523.6.5024_11.peg, 222523.6.4335_12.peg, 222523.6.898_12.peg, BCE_RS24005, WP_000504138.1, WP_000057613.1, BCE_RS24000, BCE_RS20800, WP_000391706.1, WP_000521667.1, BCE_RS09920, WP_000715338.1, WP_000715326.1, WP_011040814.1, BCE_RS24665, BCE_RS24025, BCE_RS19235, BCE_RS13555, BCE_RS20295, BCE_RS19230, BCE_RS13550, BCE_RS23925, WP_000403261.1, 222523.6.4533_22.peg, BCE_RS22620, BCE_RS00105, BCE_RS00100, WP_000148224.1, 222523.6.4822_27.peg, 222523.6.5023_30.peg, 222523.6.2402_33.peg, 222523.6.3596_33.peg, 222523.6.5021_34.peg, WP_001104186.1, WP_000094207.1, BCE_RS15100, 222523.6.3199_36.peg, 222523.6.4532_36.peg, BCE_RS12275, 222523.6.5022_45.peg